Published model AraGEM: Zeatin biosynthesis
Organism: Arabidopsis thaliana
7 reactions and 14 genes.
The model file names no subsystems; reactions are grouped by the subsystem or pathway that their identifiers have in BiGG, VMH, KEGG or MetaCyc, so a group may be only a fragment of its pathway.

1. ATIPT6 (Arabidopsis thaliana isopentenyltransferase 6); adenylate dimethylallyltransferase  [SP:tr:Q9C6L1_ARATH] (R08051_c)
   ATP_c + Dimethylallyl diphosphate -> Isopentenyladenosine-5'-triphosphate + Pyrophosphate_c  (cytosol)
   Genes: IPT6 or IPT1 or IPT8 or IPT7 or IPT3 or IPT4 or IPT5

2. CYP735A2 (cytochrome P450, family 735, subfamily A, polypeptide 2); oxygen binding  [SP:tr:Q9ZW95_ARATH] (R08053_c)
   Isopentenyladenosine-5'-triphosphate + Oxygen_c + Reduced flavoprotein -> H2O_c + Oxidized flavoprotein + trans-Zeatin riboside triphosphate  (cytosol)
   Genes: CYP735A2 or CYP735A1

3. ATIPT6 (Arabidopsis thaliana isopentenyltransferase 6); adenylate dimethylallyltransferase  [SP:tr:Q9C6L1_ARATH] (R08052_c)
   ADP_c + Dimethylallyl diphosphate -> Isopnetenyladenosine-5'-diphosphate + Pyrophosphate_c  (cytosol)
   Genes: IPT6 or IPT1 or IPT8 or IPT7 or IPT3 or IPT4 or IPT5

4. CYP735A2 (cytochrome P450, family 735, subfamily A, polypeptide 2); oxygen binding  [SP:tr:Q9ZW95_ARATH] (R08054_c)
   Isopnetenyladenosine-5'-diphosphate + Oxygen_c + Reduced flavoprotein -> H2O_c + Oxidized flavoprotein + trans-Zeatin riboside diphosphate  (cytosol)
   Genes: CYP735A2 or CYP735A1

5. CYP735A2 (cytochrome P450, family 735, subfamily A, polypeptide 2); oxygen binding  [SP:tr:Q9ZW95_ARATH] (R08055_c)
   N6-(delta2-Isopentenyl)-adenosine 5'-monophosphate + Oxygen_c + Reduced flavoprotein -> H2O_c + Oxidized flavoprotein + trans-Zeatin riboside monophosphate  (cytosol)
   Genes: CYP735A2 or CYP735A1

6. UGT76C2 (UDP-glucosyl transferase 76C2); UDP-glycosyltransferase/ transferase, transferring glycosyl groups  [SP:sp:CNGT2_ARATH] (R08075_c)
   UDP-glucose + Zeatin -> UDP + trans-Zeatin-7-beta-D-glucoside  (cytosol)
   Genes: UGT76C2 or UGT76C1

7. ATUGT85A1/UGT85A1 (UDP-GLUCOSYL TRANSFERASE 85A1); UDP-glycosyltransferase/ glucuronosyltransferase/ transferase, transferring glycosyl groups / transferase, transferring hexosyl groups  [SP:sp:COGT2_ARATH] (R08076_c)
   Dihydrozeatin + UDP-glucose -> Dihydrozeatin-O-glucoside + UDP  (cytosol)
   Genes: UGT85A1 or UGT73C1 or DOGT1

Genes: IPT6, IPT1, IPT8, IPT7, IPT3, IPT4, IPT5, CYP735A2, CYP735A1, UGT76C2, UGT76C1, UGT85A1, UGT73C1, DOGT1